Geobacter metallireducens GS-15_GCF_000012925.1.seed (wupeng1998/PEAR): Fatty acid biosynthesis
Organism: Geobacter metallireducens
36 reactions and 23 genes.
The model file names no subsystems; reactions are grouped by the subsystem or pathway that their identifiers have in BiGG, VMH, KEGG or MetaCyc, so a group may be only a fragment of its pathway.

- (R)-3-Hydroxyoctanoyl-[acyl-carrier protein] <=> H2O + (2E)-Octenoyl-[acp] in the cytosol. (3R)-3-Hydroxybutanoyl-[acyl-carrier-protein] hydro-lyase (EC 2.3.1.85, 2.3.1.86, 4.2.1.58), encoded by WP_004513266.1 or WP_004514157.1.
- NADH + H+ + (2E)-Octenoyl-[acp] => NAD + Octanoyl-ACP in the cytosol. Octanoyl-[acyl-carrier protein]:malonyl-CoA C-acyltransferase(decarboxylating, oxoacyl- and enoyl-reducing) (EC 1.3.1.9, 2.3.1.86), encoded by WP_004513476.1.
- H2O + Octanoyl-ACP => H+ + octanoate + ACP in the cytosol. fatty-acyl-ACP hydrolase (EC 3.1.2.-, 3.1.2.14), encoded by WP_004513371.1.
- CoA + H+ + hexadecanoyl-acp <=> Palmitoyl-CoA + ACP in the cytosol. [Acyl-carrier-protein] acetyltransferase, encoded by WP_004511465.1 or WP_004514163.1.
- H+ + Malonyl-CoA + ACP <=> CoA + Malonyl-acyl-carrierprotein- in the cytosol. Malonyl-CoA:[acyl-carrier-protein] S-malonyltransferase (EC 2.3.1.39, 2.3.1.85, 2.3.1.86), encoded by WP_004511463.1 or WP_004513281.1 or WP_004514165.1 or WP_004511451.1 or WP_004511465.1 or WP_004514163.1.
- Butyryl-ACP + Malonyl-acyl-carrierprotein- => CO2 + 3-Oxohexanoyl-[acp] + ACP in the cytosol. butyryl-[acyl-carrier protein]:malonyl-[acyl-carrier-protein] C-acyltransferase (decarboxylating) (EC 2.3.1.179, 2.3.1.180, 2.3.1.41), encoded by WP_004514158.1 or WP_004514159.1 or WP_004511462.1.
- NADP + D-3-Hydroxyhexanoyl-[acp] <=> NADPH + 3-Oxohexanoyl-[acp] in the cytosol. (3R)-3-Hydroxyhexanoyl-[acyl-carrier-protein]:NADP+ oxidoreductase (EC 1.1.1.100, 2.3.1.85, 2.3.1.86), encoded by WP_004511464.1.
- Acetyl-CoA + ACP <=> CoA + Acetyl-ACP in the cytosol. acetyl-CoA:[acyl-carrier-protein] S-acetyltransferase (EC 2.3.1.179, 2.3.1.180, 2.3.1.38), encoded by WP_004511463.1 or WP_004513281.1 or WP_004514165.1 or WP_004511451.1.
- Malonyl-acyl-carrierprotein- + Acetyl-ACP => CO2 + Acetoacetyl-ACP + ACP in the cytosol. Acyl-[acyl-carrier-protein]:malonyl-[acyl-carrier-protein] C-acyltransferase (decarboxylating) (EC 2.3.1.179, 2.3.1.180, 2.3.1.41), encoded by WP_004514158.1 or WP_004514159.1 or WP_004511462.1.
- NADP + (R)-3-Hydroxybutanoyl-[acyl-carrier protein] <=> NADPH + Acetoacetyl-ACP in the cytosol. (3R)-3-Hydroxybutanoyl-[acyl-carrier protein]:NADP+ oxidoreductase (EC 1.1.1.100, 2.3.1.85, 2.3.1.86), encoded by WP_004511464.1.
- H+ + Hexanoyl-ACP + Malonyl-acyl-carrierprotein- => CO2 + 3-oxooctanoyl-acp + ACP in the cytosol. hexanoyl-[acyl-carrier protein]:malonyl-[acyl-carrier-protein] C-acyltransferase (decarboxylating) (EC 2.3.1.179, 2.3.1.180, 2.3.1.41), encoded by WP_004514158.1 or WP_004514159.1 or WP_004511462.1.
- NADP + (R)-3-Hydroxyoctanoyl-[acyl-carrier protein] <=> NADPH + H+ + 3-oxooctanoyl-acp in the cytosol. (3R)-3-Hydroxyoctanoyl-[acyl-carrier-protein]:NADP+ oxidoreductase (EC 1.1.1.100, 2.3.1.85, 2.3.1.86), encoded by WP_004511464.1.
- Acetyl-CoA + Malonyl-acyl-carrierprotein- => CoA + CO2 + Acetoacetyl-ACP in the cytosol. FabH (EC 2.3.1.180), encoded by WP_004512709.1 or WP_004511466.1.
- Decanoyl-ACP + Malonyl-acyl-carrierprotein- => CO2 + 3-oxododecanoyl-acp + ACP in the cytosol. Decanoyl-[acyl-carrier protein]:malonyl-[acyl-carrier-protein] C-acyltransferase (decarboxylating) (EC 2.3.1.179, 2.3.1.180, 2.3.1.41), encoded by WP_004514158.1 or WP_004514159.1 or WP_004511462.1.
- NADP + D-3-Hydroxydodecanoyl-[acp] <=> NADPH + 3-oxododecanoyl-acp in the cytosol. (3R)-3-Hydroxydodecanoyl-[acyl-carrier-protein]:NADP+ oxidoreductase (EC 1.1.1.100, 2.3.1.85, 2.3.1.86), encoded by WP_004511464.1.
- Dodecanoyl-ACP + Malonyl-acyl-carrierprotein- => CO2 + 3-oxotetradecanoyl-acp + ACP in the cytosol. dodecanoyl-[acyl-carrier-protein]:malonyl-[acyl-carrier-protein] C-acyltransferase (decarboxylating) (EC 2.3.1.179, 2.3.1.180, 2.3.1.41), encoded by WP_004514158.1 or WP_004514159.1 or WP_004511462.1.
- NADP + HMA <=> NADPH + 3-oxotetradecanoyl-acp in the cytosol. (3R)-3-Hydroxytetradecanoyl-[acyl-carrier-protein]:NADP+ oxidoreductase (EC 1.1.1.100, 2.3.1.85, 2.3.1.86), encoded by WP_004511464.1.
- Myristoyl-ACP + Malonyl-acyl-carrierprotein- => CO2 + 3-oxohexadecanoyl-acp + ACP in the cytosol. Tetradecanoyl-[acyl-carrier protein]:malonyl-[acyl-carrier-protein] C-acyltransferase (decarboxylating) (EC 2.3.1.179, 2.3.1.180, 2.3.1.41), encoded by WP_004514158.1 or WP_004514159.1 or WP_004511462.1.
- NADP + R-3-hydroxypalmitoyl-acyl-carrierprotein- <=> NADPH + 3-oxohexadecanoyl-acp in the cytosol. (3R)-3-Hydroxypalmitoyl-[acyl-carrier-protein]:NADP+ oxidoreductase (EC 1.1.1.100, 2.3.1.85, 2.3.1.86), encoded by WP_004511464.1.
- Octanoyl-ACP + Malonyl-acyl-carrierprotein- => CO2 + 3-oxodecanoyl-acp + ACP in the cytosol. Octanoyl-[acyl-carrier protein]:malonyl-[acyl-carrier-protein] C-acyltransferase (decarboxylating) (EC 2.3.1.179, 2.3.1.180, 2.3.1.41), encoded by WP_004514158.1 or WP_004514159.1 or WP_004511462.1.
- NADP + (R)-3-Hydroxydecanoyl-[acyl-carrier protein] <=> NADPH + H+ + 3-oxodecanoyl-acp in the cytosol. (3R)-3-Hydroxydecanoyl-[acyl-carrier-protein]:NADP+ oxidoreductase (EC 1.1.1.100, 2.3.1.85, 2.3.1.86), encoded by WP_004511464.1.
- (R)-3-Hydroxybutanoyl-[acyl-carrier protein] <=> H2O + But-2-enoyl-[acyl-carrier protein] in the cytosol. (3R)-3-Hydroxybutanoyl-[acyl-carrier-protein] hydro-lyase (EC 4.2.1.58), encoded by WP_004513266.1 or WP_004514157.1.
- NADH + 2 H+ + But-2-enoyl-[acyl-carrier protein] => NAD + Butyryl-ACP in the cytosol. Butyryl-[acyl-carrier protein]:malonyl-CoA C-acyltransferase(decarboxylating, oxoacyl- and enoyl-reducing) (EC 1.3.1.9, 2.3.1.86), encoded by WP_004513476.1.
- NADH + 2 H+ + (2E)-Decenoyl-[acp] => NAD + Decanoyl-ACP in the cytosol. Decanoyl-[acyl-carrier protein]:malonyl-CoA C-acyltransferase(decarboxylating, oxoacyl- and enoyl-reducing) (EC 1.3.1.9, 2.3.1.86), encoded by WP_004513476.1.
- H2O + Decanoyl-ACP => H+ + Decanoate + ACP in the cytosol. fatty-acyl-ACP hydrolase (EC 3.1.2.-, 3.1.2.14), encoded by WP_004513371.1.
- D-3-Hydroxyhexanoyl-[acp] <=> H2O + (2E)-Hexenoyl-[acp] in the cytosol. (3R)-3-Hydroxybutanoyl-[acyl-carrier-protein] hydro-lyase (EC 2.3.1.85, 2.3.1.86, 4.2.1.58), encoded by WP_004513266.1 or WP_004514157.1.
- NADH + H+ + (2E)-Hexenoyl-[acp] => NAD + Hexanoyl-ACP in the cytosol. Hexanoyl-[acyl-carrier protein]:malonyl-CoA C-acyltransferase(decarboxylating, oxoacyl- and enoyl-reducing) (EC 1.3.1.9, 2.3.1.86), encoded by WP_004513476.1.
- D-3-Hydroxydodecanoyl-[acp] <=> H2O + (2E)-Dodecenoyl-[acp] in the cytosol. (3R)-3-Hydroxybutanoyl-[acyl-carrier-protein] hydro-lyase (EC 2.3.1.85, 2.3.1.86, 4.2.1.58), encoded by WP_004513266.1 or WP_004514157.1.
- NADH + 2 H+ + (2E)-Dodecenoyl-[acp] => NAD + Dodecanoyl-ACP in the cytosol. Dodecanoyl-[acyl-carrier protein]:malonyl-CoA C-acyltransferase(decarboxylating, oxoacyl- and enoyl-reducing) (EC 1.3.1.9, 2.3.1.86), encoded by WP_004513476.1.
- H2O + Dodecanoyl-ACP => H+ + ddca + ACP in the cytosol. Dodecanoyl-[acyl-carrier-protein] hydrolase (EC 3.1.2.14, 3.1.2.21), encoded by WP_004513371.1.
- ATP + Acetyl-CoA + H2CO3 => ADP + Phosphate + H+ + Malonyl-CoA in the cytosol. Acetyl-CoA:carbon-dioxide ligase (ADP-forming) (EC 6.4.1.2), encoded by WP_004512423.1 or WP_004512154.1.
- NADH + 2 H+ + (2E)-Tetradecenoyl-[acp] => NAD + Myristoyl-ACP in the cytosol. Tetradecanoyl-[acyl-carrier protein]:malonyl-CoA C-acyltransferase(decarboxylating, oxoacyl- and enoyl-reducing) (EC 1.3.1.9, 2.3.1.86), encoded by WP_004513476.1.
- R-3-hydroxypalmitoyl-acyl-carrierprotein- <=> H2O + (2E)-Hexadecenoyl-[acp] in the cytosol. (3R)-3-Hydroxypalmitoyl-[acyl-carrier-protein] hydro-lyase (EC 2.3.1.85, 2.3.1.86, 4.2.1.61), encoded by WP_004513266.1 or WP_004514157.1.
- NADH + H+ + (2E)-Hexadecenoyl-[acp] => NAD + hexadecanoyl-acp in the cytosol. Hexadecanoyl-[acyl-carrier protein]:malonyl-CoA C-acyltransferase(decarboxylating, oxoacyl- and enoyl-reducing) (EC 1.3.1.9, 2.3.1.86), encoded by WP_004513476.1.
- H2O + hexadecanoyl-acp => Palmitate + ACP in the cytosol. Oleoyl-[acyl-carrier-protein] hydrolase (EC 2.3.1.85, 3.1.2.14), encoded by WP_004513371.1.
- ATP + CoA + Palmitate => PPi + AMP + H+ + Palmitoyl-CoA in the cytosol. Palmitate:CoA ligase (AMP-forming) (EC 6.2.1.3), encoded by WP_004511600.1 or WP_011365984.1 or WP_148206081.1 or WP_004512930.1 or WP_011366000.1.